iCN718 strain model 557600.4: genome-scale metabolic model of Acinetobacter baumannii strain 557600.4
A strain model derived from iCN718 by gene presence; gene names are those of the reference strain.

The model has 1015 reactions, 888 metabolites and 703 genes. Metabolites by compartment: cytosol 767, extracellular space 119, periplasm 1, endoplasmic reticulum 1.

Subsystems (reactions, genes):
- Extracellular exchange: 119, 0
- Reactions with no subsystem: 67, 29
- Purine metabolism: 41, 28
- Pyrimidine metabolism: 27, 15
- Phenylalanine, tyrosine and tryptophan biosynthesis: 25, 27
- Glycerophospholipid metabolism: 24, 32
- Glycine, serine and threonine metabolism: 20, 36
- Urea cycle and metabolism of amino groups: 20, 25
- Porphyrin and chlorophyll metabolism: 20, 14
- Pyruvate metabolism: 19, 28
- Arginine and proline metabolism: 18, 13
- Histidine metabolism: 18, 28
- Nicotinate and nicotinamide metabolism: 18, 16
- Glycolysis/ Gluconeogenesis: 17, 30
- Tyrosine metabolism: 17, 40
- Ubiquinone biosynthesis: 16, 8
- Butanoate metabolism: 15, 42
- Valine, leucine and isoleucine biosynthesis: 14, 15
- Purine metabolism (De novo): 14, 15
- Valine, leucine and isoleucine degradation: 14, 28
- Folate biosynthesis: 14, 13
- Nitrogen metabolism: 13, 15
- Lipopolysaccharide biosynthesis: 13, 13
- Methionine metabolism: 12, 12
- Cysteine metabolism: 12, 10
- TCA cycle: 11, 17
- Pentose phosphate pathway: 11, 11
- Aminosugars metabolism: 11, 9
- Propanoate metabolism: 11, 25
- Lysine biosynthesis: 11, 14
- Phenylalanine metabolism: 11, 29
- Tryptophan metabolism: 11, 18
- Peptidoglycan biosynthesis: 11, 9
- Vitamin B6 metabolism: 11, 7
- Pantothenate and CoA biosynthesis: 11, 10
- Biosynthesis of steroids: 10, 7
- Riboflavin metabolism: 10, 8
- Glyoxylate and dicarboxylate metabolism: 9, 10
- Fatty acid metabolism: 9, 14
- Thiamine metabolism: 9, 8
- One carbon pool by folate: 9, 7
- Pyrimidine metabolism (De novo): 8, 7
- Alanine and aspartate metabolism: 8, 10
- Intracellular demand: 8, 0
- Oxidative phosphorylation: 7, 30
- Glycerolipid metabolism: 7, 10
- Glutamate metabolism: 7, 13
- Selenoamino acid metabolism: 7, 8
- Fructose and mannose metabolism: 6, 16
- Sulfur metabolism: 6, 6
- Biotin metabolism: 6, 5
- Nucleotide sugars metabolism: 5, 2
- beta-Alanine metabolism: 5, 7
- Glutathione metabolism: 5, 8
- Lysine degradation: 5, 4
- Fatty acid biosynthesis: 4, 16
- Starch and sucrose metabolism: 3, 2
- Aminophosphonate metabolism: 3, 5
- FUM transport: 3, 3
- ALA transport: 3, 1
- ARG transport: 3, 1
- ASN transport: 3, 0
- GLN transport: 3, 0
- GLU transport: 3, 6
- GLY transport: 3, 0
- PRO transport: 3, 4
- Galactose metabolism: 2, 3
- D-Glutamine and D-glutamate metabolism: 2, 4
- D-Alanine metabolism: 2, 3
- Biomass and maintenance functions: 2, 0
- MAL transport: 2, 2
- SUCC transport: 2, 1
- ASP transport: 2, 5
- CYS transport: 2, 0
- HIS transport: 2, 4
- ILE transport: 2, 1
- LEU transport: 2, 1
- LYS transport: 2, 5
- MET transport: 2, 6
- PHE transport: 2, 4
- SER transport: 2, 0
- THR transport: 2, 0
- TYR transport: 2, 3
- VAL transport: 2, 1
- Cyanoamino acid metabolism: 2, 1
- Transport, Extracellular: 2, 2
- Pentose and glucuronate interconversions: 1, 1
- Ascorbate and aldarate metabolism: 1, 4
- Inositol metabolism: 1, 2
- Taurine and hypotaurine metabolism: 1, 1
- Coenzymes and prosthetic groups: 1, 2
- IMAL transport: 1, 0
- FRU transport: 1, 0
- GLC transport: 1, 0
- GLUC transport: 1, 0
- MLT transport: 1, 0
- MNT transport: 1, 0
- NAGA transport: 1, 0
- SUC transport: 1, 0
- TRE transport: 1, 0
- 2PG transport: 1, 0
- 3PG transport: 1, 0
- AKG transport: 1, 1
- CIT transport: 1, 0
- FORMATE transport: 1, 0
- ICIT transport: 1, 0
- GLYCOLATE transport: 1, 0
- NO3 transport: 1, 4
- PI transport: 1, 1
- SLF transport: 1, 4
- DALA transport: 1, 0
- DGLU transport: 1, 0
- TRP transport: 1, 3
- DSER transport: 1, 0
- ORN transport: 1, 1
- PTRC transport: 1, 0
- SPRMD transport: 1, 0
- UREA transport: 1, 0
- CHOLINE transport: 1, 4
- ADN transport: 1, 0
- CYTD transport: 1, 0
- DA transport: 1, 0
- DC transport: 1, 0
- DG transport: 1, 0
- DT transport: 1, 0
- DU transport: 1, 0
- GSN transport: 1, 0
- URI transport: 1, 0
- CT transport: 1, 2
- XAN transport: 1, 1
- URA transport: 1, 3
- TR transport: 1, 7
- ETHA transport: 1, 0
- BETAINE transport: 1, 1
- BZ transport: 1, 0
- Glycolysis/Gluconeogensis/Butanoate metabolism: 1, 0
- Fatty acid biosynthesis             (nonanoic acid; c9:0): 1, 8
- Fatty acid biosynthesis             (decanoic acid; c10:0): 1, 8
- Fatty acid biosynthesis         (undecanoic acid; c11:0): 1, 8
- Fatty acid biosynthesis         (dodecanoic acid; c12:0): 1, 8
- Fatty acid biosynthesis           (tridecanoic acid; c13:0): 1, 8
- Fatty acid biosynthesis       (tetradecanoic acid; c14:0): 1, 8
- Fatty acid biosynthesis     (pentadecanoic acid; c15:0): 1, 8
- Fatty acid biosynthesis     (pentadecenoic acid; c15:1): 1, 8
- Fatty acid biosynthesis      (hexadecanoic acid; c16:0): 1, 8
- Fatty acid biosynthesis      (hexadecenoic acid; c16:1): 1, 8
- Fatty acid biosynthesis     (heptadecanoic acid; c17:0): 1, 8
- Fatty acid biosynthesis     (heptadecenoic acid; c17:1): 1, 8
- Fatty acid biosynthesis      (octadecanoic acid; c18:0): 1, 8
- Fatty acid biosynthesis      (octadecenoic acid; c18:1): 1, 8
- Fatty acid biosynthesis     (nonadecanoic acid; c19:0): 1, 8
- Fatty acid biosynthesis     (nonadecenoic acid; c19:1): 1, 8
- Fatty acid biosynthesis          (eicosanoic acid; c20:0): 1, 8
- Fatty acid metabolism           (decanoic acid; c10:0): 1, 24
- Fatty acid metabolism           (dodecanoic acid; c12:0): 1, 24
- Fatty acid metabolism        (tetradecanoic acid; c14:0): 1, 24
- Fatty acid metabolism      (pentadecanoic acid; c15:0): 1, 24
- Fatty acid metabolism       (hexadecanoic acid; c16:0): 1, 24
- Fatty acid metabolism       (hexadecenoic acid; c16:1): 1, 24
- Fatty acid metabolism       (heptadecanoic acid; c17:0): 1, 24
- Fatty acid metabolism       (heptadecenoic acid; c17:1): 1, 24
- Fatty acid metabolism        (octadecanoic acid; c18:0): 1, 24
- Fatty acid metabolism        (octadecenoic acid; c18:1): 1, 24
- Intracellular source/sink: 1, 0

Biomass reaction BIOMASS__3: 46 ATP C10H12N5O13P3 + 0.03 Cav c + 0.02 Lipids c + 0.005 Lps c + 0.027 Peptido + 0.04 Phospholipid c + 0.6 protein + 0.19 RNA c => 46 ADP C10H12N5O10P2 + Biomass: total + 46 Phosphate